Amino sugar and nucleotide sugar metabolism in Buchnera aphidicola str. Ak (Acyrthosiphon kondoi)
Subsystem of Path2Models BMID000000140633, a genome-scale metabolic model of Buchnera aphidicola str. Ak (Acyrthosiphon kondoi). It holds 11 reactions and 12 genes.
The model assigns no subsystems; reactions are grouped by the KEGG pathway of their KEGG reaction, so a group may be only a fragment of its pathway. Arrows are two-way because the pipeline did not curate directions.

- H(+) + diphosphate(3-) + UDP-N-acetyl-alpha-D-glucosamine(2-) ⇌ H(+) + UTP (3-) + N-acetyl-alpha-D-glucosamine 1-phosphate(2-) in the intracellular. UTP:N-acetyl-alpha-D-glucosamine-1-phosphate uridylyltransferase (EC 2.7.7.23), encoded by BAKON_027 or MetaCyc_BU027_MONOMER. KEGG R00416.
- H(+) + CoA + N-acetyl-alpha-D-glucosamine 1-phosphate(2-) ⇌ acetyl-CoA(4-) + alpha-D-glucosamine 1-phosphate(1-) in the intracellular. Acetyl-CoA:D-glucosamine-1-phosphate N-acetyltransferase (EC 2.3.1.157), encoded by BAKON_027. KEGG R05332.
- alpha-D-glucosamine 1-phosphate(1-) ⇌ 2-ammonio-2-deoxy-D-glucopyranose 6-phosphate(1-) in the intracellular. D-Glucosamine 1-phosphate 1,6-phosphomutase (EC 5.4.2.10, 5.4.2.2), encoded by BAKON_384. KEGG R02060.
- L-glutamine zwitterion + beta-D-fructofuranose 6-phosphate(2-) ⇌ 2-ammonio-2-deoxy-D-glucopyranose 6-phosphate(1-) + L-glutamate in the intracellular. L-glutamine:D-fructose-6-phosphate isomerase (deaminating) (EC 2.6.1.16), encoded by BAKON_026 or MetaCyc_BU026_MONOMER. KEGG R00768.
- H2O + 2-ammonio-2-deoxy-D-glucopyranose 6-phosphate(1-) ⇌ NH4(+) + beta-D-fructofuranose 6-phosphate(2-) in the intracellular. D-glucosamine-6-phosphate aminohydrolase (ketol isomerizing) (EC 3.5.99.6), encoded by BAKON_026. KEGG R00765.
- beta-D-fructofuranose 6-phosphate(2-) ⇌ alpha-D-glucose 6-phosphate(2-) in the intracellular. alpha-D-Glucose 6-phosphate ketol-isomerase (EC 5.3.1.9), encoded by BAKON_581 or MetaCyc_BU573_MONOMER. KEGG R02740.
- 2 H(+) + alpha-D-glucose 6-phosphate(2-) + Protein histidine ⇌ D-glucopyranose + Protein N(pi)-phospho-L-histidine in the intracellular. Protein-N(pai)-phosphohistidine:sugar N(pai)-phosphotransferase (EC 2.7.1.69), encoded by BAKON_063 or BAKON_358. KEGG R02738.
- 2 H(+) + N-acetyl-beta-muramate 6-phosphate + Protein histidine ⇌ N-acetylmuramate + Protein N(pi)-phospho-L-histidine in the intracellular. Protein-N(pai)-phosphohistidine:sugar N(pai)-phosphotransferase (EC 2.7.1.69), encoded by BAKON_063. KEGG R08559.
- UDP-N-acetyl-alpha-D-glucosamine(2-) + phosphoenolpyruvate ⇌ UDP-N-acetyl-3-O-(1-carboxylatovinyl)-alpha-D-glucosamine + phosphate in the intracellular. Phosphoenolpyruvate:UDP-N-acetyl-D-glucosamine 1-carboxyvinyl-transferase (EC 2.5.1.7), encoded by MetaCyc_BU386_MONOMER. KEGG R00660.
- H(+) + NADH(2-) + UDP-N-acetyl-3-O-(1-carboxylatovinyl)-alpha-D-glucosamine ⇌ UDP-N-acetyl-alpha-D-muramate + NAD(+) in the intracellular. UDP-N-acetylmuramate:NADP+ oxidoreductase (EC 1.1.1.158), encoded by BAKON_045. KEGG R03191.
- H(+) + UDP-N-acetyl-3-O-(1-carboxylatovinyl)-alpha-D-glucosamine + NADPH ⇌ NADP(+) + UDP-N-acetyl-alpha-D-muramate in the intracellular. UDP-N-acetylmuramate:NADP+ oxidoreductase (EC 1.1.1.158), encoded by BAKON_045 or MetaCyc_BU045_MONOMER. KEGG R03192.